# 2-Oxocarboxylic acid metabolism - Pigmentibacter sp. JX0631
KEGG pathway pij01210
Organism: Pigmentibacter sp. JX0631 (Prokaryotes > Bacteria > Bdellovibrionota > Pigmentibacter)
Derived from the reference map by orthology, which does not show that the pathway is active here.
Class: Pathway map

## Citrate cycle, first carbon oxidation, oxaloacetate => 2-oxoglutarate (module M00010, complete in this genome)
Step 1: Oxaloacetate + Acetyl-CoA => Citrate. Citrate + CoA <=> Acetyl-CoA + H2O + Oxaloacetate (R00351, EC 2.3.3.1). Catalysed by citrate synthase: QEJ31_02490, QEJ31_05445, QEJ31_07325.
Step 2: Citrate => Isocitrate. Citrate <=> cis-Aconitate + H2O (R01325, EC 4.2.1.3). Catalysed by aconitate hydratase: QEJ31_08330. Then: Isocitrate <=> cis-Aconitate + H2O (R01900, EC 4.2.1.3). Catalysed by aconitate hydratase: QEJ31_08330. Alternatively: Citrate <=> Isocitrate (R01324, EC 4.2.1.3). Catalysed by aconitate hydratase: QEJ31_08330.
Step 3: Isocitrate => 2-Oxoglutarate. Isocitrate + NADP+ <=> Oxalosuccinate + NADPH + H+ (R01899, EC 1.1.1.42). Catalysed by isocitrate dehydrogenase: icd (QEJ31_07730). Then: Oxalosuccinate <=> 2-Oxoglutarate + CO2 (R00268, EC 1.1.1.42). Catalysed by isocitrate dehydrogenase: icd. Alternatively: Isocitrate + NADP+ <=> 2-Oxoglutarate + CO2 + NADPH + H+ (R00267, EC 1.1.1.42). Catalysed by isocitrate dehydrogenase: icd.

## Further reactions
  3-Methyl-2-oxobutanoic acid <=> L-Valine. L-Valine + 2-Oxoglutarate <=> 3-Methyl-2-oxobutanoic acid + L-Glutamate (R01214, EC 2.6.1.42). Catalysed by branched-chain amino acid aminotransferase: QEJ31_10060, QEJ31_13000.
  (S)-3-Methyl-2-oxopentanoic acid <=> L-Isoleucine. L-Isoleucine + 2-Oxoglutarate <=> (S)-3-Methyl-2-oxopentanoic acid + L-Glutamate (R02199, EC 2.6.1.42). Catalysed by branched-chain amino acid aminotransferase: QEJ31_10060, QEJ31_13000.
  N-Acetyl-L-glutamate 5-semialdehyde => N-Acetylornithine. N-Acetylornithine + 2-Oxoglutarate <=> N-Acetyl-L-glutamate 5-semialdehyde + L-Glutamate (R02283, EC 2.6.1.11). Catalysed by acetylornithine/N-succinyldiaminopimelate aminotransferase: QEJ31_02870.
  L-Aspartate => 4-Phospho-L-aspartate. ATP + L-Aspartate <=> ADP + 4-Phospho-L-aspartate (R00480, EC 2.7.2.4). Catalysed by aspartate kinase: QEJ31_04620, QEJ31_04870.
  4-Phospho-L-aspartate => L-Aspartate 4-semialdehyde. L-Aspartate 4-semialdehyde + Orthophosphate + NADP+ <=> 4-Phospho-L-aspartate + NADPH + H+ (R02291, EC 1.2.1.11). Catalysed by aspartate-semialdehyde dehydrogenase: QEJ31_01270.
  Links 2-Oxoglutarate + L-Phenylalanine and L-Glutamate + Phenylpyruvate. L-Phenylalanine + 2-Oxoglutarate <=> Phenylpyruvate + L-Glutamate (R00694, EC 2.6.1.1). Catalysed by aspartate aminotransferase: QEJ31_03315; aspartate aminotransferase: QEJ31_01555.
  Links 2-Oxoglutarate + L-Tyrosine and L-Glutamate + 3-(4-Hydroxyphenyl)pyruvate. L-Tyrosine + 2-Oxoglutarate <=> 3-(4-Hydroxyphenyl)pyruvate + L-Glutamate (R00734, EC 2.6.1.1). Catalysed by aspartate aminotransferase: QEJ31_03315; aspartate aminotransferase: QEJ31_01555.
  2-Oxoglutarate => Succinyl-CoA. 2-Oxoglutarate + CoA + NAD+ <=> Succinyl-CoA + CO2 + NADH + H+ (R08549, EC 1.2.1.105). Catalysed by 2-oxoglutarate dehydrogenase E1 component: QEJ31_14005; dihydrolipoyl dehydrogenase: lpdA (QEJ31_13660).
  2-Oxoadipate => Glutaryl-CoA. 2-Oxoadipate + CoA + NAD+ <=> Glutaryl-CoA + CO2 + NADH + H+ (R01933, EC 1.2.1.-). Catalysed by dihydrolipoyl dehydrogenase: lpdA.
  Pyruvate => Acetyl-CoA. Pyruvate + CoA + NAD+ <=> Acetyl-CoA + CO2 + NADH + H+ (R00209, EC 1.2.1.104). Catalysed by pyruvate dehydrogenase E1 component subunit alpha: pdhA (QEJ31_12325); pyruvate dehydrogenase E1 component subunit beta: QEJ31_12330; dihydrolipoyl dehydrogenase: lpdA; pyruvate dehydrogenase E2 component (dihydrolipoyllysine-residue acetyltransferase): QEJ31_12335.
  3-Methyl-2-oxobutanoic acid => 2-Methylpropanoyl-CoA. 3-Methyl-2-oxobutanoic acid + CoA + NAD+ <=> 2-Methylpropanoyl-CoA + CO2 + NADH + H+ (R01210, EC 1.2.1.25). Catalysed by dihydrolipoyl dehydrogenase: lpdA; 2-oxoisovalerate dehydrogenase E2 component (dihydrolipoyl transacylase): QEJ31_13665.
  2-Oxobutanoate <=> (S)-2-Aminobutanoate. (S)-2-Aminobutanoate + 2-Oxoglutarate <=> 2-Oxobutanoate + L-Glutamate (R10991, EC 2.6.1.42). Catalysed by branched-chain amino acid aminotransferase: QEJ31_10060, QEJ31_13000.
  (S)-3-Methyl-2-oxopentanoic acid => (S)-2-Methylbutanoyl-CoA. (S)-3-Methyl-2-oxopentanoic acid + CoA + NAD+ <=> (S)-2-Methylbutanoyl-CoA + CO2 + NADH + H+ (R03171, EC 1.2.1.25). Catalysed by dihydrolipoyl dehydrogenase: lpdA; 2-oxoisovalerate dehydrogenase E2 component (dihydrolipoyl transacylase): QEJ31_13665.
  Oxaloacetate <=> L-Aspartate. L-Aspartate + 2-Oxoglutarate <=> Oxaloacetate + L-Glutamate (R00355, EC 2.6.1.1). Catalysed by aspartate aminotransferase: QEJ31_03315; aspartate aminotransferase: QEJ31_01555.
  4-Methyl-2-oxopentanoate <=> L-Leucine. L-Leucine + 2-Oxoglutarate <=> 4-Methyl-2-oxopentanoate + L-Glutamate (R01090, EC 2.6.1.42). Catalysed by branched-chain amino acid aminotransferase: QEJ31_10060, QEJ31_13000.
  4-Methyl-2-oxopentanoate => 3-Methylbutanoyl-CoA. 4-Methyl-2-oxopentanoate + CoA + NAD+ <=> 3-Methylbutanoyl-CoA + CO2 + NADH + H+ (R01651, EC 1.2.1.25). Catalysed by dihydrolipoyl dehydrogenase: lpdA; 2-oxoisovalerate dehydrogenase E2 component (dihydrolipoyl transacylase): QEJ31_13665.
  Links 2-Oxo-5-methylthiopentanoic acid and Homomethionine. 2-Oxo-5-methylthiopentanoic acid + L-Amino acid <=> Homomethionine + 2-Oxo acid (R08622, EC 2.6.1.-). Catalysed by branched-chain amino acid aminotransferase: QEJ31_10060, QEJ31_13000.
  Links 2-Oxo-6-methylthiohexanoic acid and Dihomomethionine. 2-Oxo-6-methylthiohexanoic acid + L-Amino acid <=> Dihomomethionine + 2-Oxo acid (R08626, EC 2.6.1.-). Catalysed by branched-chain amino acid aminotransferase: QEJ31_10060, QEJ31_13000.

## Modules complete in this genome
  Citrate cycle, first carbon oxidation, oxaloacetate => 2-oxoglutarate (M00010)
  Pyruvate oxidation, pyruvate => acetyl-CoA (M00307)
